EMBL GEMs Bdellovibrio bacteriovorus HD100: Transport, Inner Membrane
Organism: Bdellovibrio bacteriovorus HD100
85 reactions and 26 genes.
The model file names no subsystems; reactions are grouped by the subsystem or pathway that their identifiers have in BiGG, VMH, KEGG or MetaCyc, so a group may be only a fragment of its pathway.

1. 1,2 diacylglycerol transport via flipping (periplasm to cytoplasm, n-C18:0)
   1,2-Diacyl-sn-glycerol (dioctadecanoyl, n-C18:0) [periplasm] → 1,2-Diacyl-sn-glycerol (dioctadecanoyl, n-C18:0) [cytosol]

2. Acetoacetate transport via proton symport  (periplasm)
   Acetoacetate [periplasm] + H+ [periplasm] ⇌ Acetoacetate [cytosol] + H+ [cytosol]
   Genes: BD_RS01130 [WP_011162845_1]

3. Adenosine transport in via proton symport (periplasm)
   Adenosine [periplasm] + H+ [periplasm] ⇌ Adenosine [cytosol] + H+ [cytosol]

4. 2-oxoglutarate reversible transport via symport (periplasm)
   2-Oxoglutarate [periplasm] + H+ [periplasm] ⇌ 2-Oxoglutarate [cytosol] + H+ [cytosol]
   Genes: BD_RS10720 [WP_011164765_1]

5. Butyrate transport via proton symport, reversible (periplasm)
   Butyrate (n-C4:0) [periplasm] + H+ [periplasm] ⇌ Butyrate (n-C4:0) [cytosol] + H+ [cytosol]
   Genes: BD_RS01130 [WP_011162845_1]

6. CO2 transporter via diffusion (periplasm)
   CO2 [periplasm] ⇌ CO2 [cytosol]
   Genes: none (spontaneous)

7. Coprogen transport via ABC system (periplasm)
   ATP [cytosol] + H2O [cytosol] + Coprogen [periplasm] → ADP [cytosol] + Coprogen [cytosol] + H+ [cytosol] + Phosphate [cytosol]

8. L-carnitine outward transport (H+ antiport)
   L-Carnitine [periplasm] + H+ [periplasm] ⇌ L-Carnitine [cytosol] + H+ [cytosol]
   Genes: BD_RS10720 [WP_011164765_1]

9. Crotonobetaine transport via ABC system (periplasm)
   ATP [cytosol] + H2O [cytosol] + Crotonobetaine [periplasm] → ADP [cytosol] + Crotonobetaine [cytosol] + H+ [cytosol] + Phosphate [cytosol]

10. Cronobetaine outward transport (H+ antiport)
   Crotonobetaine [periplasm] + H+ [periplasm] ⇌ Crotonobetaine [cytosol] + H+ [cytosol]
   Genes: BD_RS10720 [WP_011164765_1]

11. L-cysteine export via facilitated transport
   L-Cysteine [cytosol] → L-Cysteine [periplasm]
   Genes: WP_011165616.1

12. D-alanine transport in via proton symport (periplasm)
   D-Alanine [periplasm] + H+ [periplasm] → D-Alanine [cytosol] + H+ [cytosol]

13. Ethanol reversible transport via diffusion (periplasm)
   Ethanol [periplasm] ⇌ Ethanol [cytosol]
   Genes: none (spontaneous)

14. Fatty-acid--CoA ligase (isobutanoate transport via vectoral Co-A coupling)
   ATP [cytosol] + CoA [cytosol] + H+ [periplasm] + Isobutyrate [periplasm] → AMP [cytosol] + H+ [cytosol] + Diphosphate [cytosol] + Isobutyryl-CoA [cytosol]
   Genes: BD_RS14435 [WP_011165513_1]

15. Fatty-acid--CoA ligase (butanoate transport via vectoral Co-A coupling)
   ATP [cytosol] + CoA [cytosol] + Butyrate (n-C4:0) [periplasm] + H+ [periplasm] → AMP [cytosol] + Butanoyl-CoA [cytosol] + H+ [cytosol] + Diphosphate [cytosol]
   Genes: BD_RS14435 [WP_011165513_1]

16. Iron (II) transport via ABC system (GTP) (periplasm)
   GTP [cytosol] + H2O [cytosol] + Fe2+ [periplasm] → Fe2+ [cytosol] + GDP [cytosol] + H+ [cytosol] + Phosphate [cytosol]
   Genes: ychF [WP_011165101_1]

17. Iron (III) transport via ABC system (GTP) (periplasm)
   GTP [cytosol] + H2O [cytosol] + Fe3+ [periplasm] → Fe3+ [cytosol] + GDP [cytosol] + H+ [cytosol] + Phosphate [cytosol]
   Genes: ychF [WP_011165101_1]

18. Sn-glycerol-3-phosphoethanolamine transport via ABC system (periplasm)
   ATP [cytosol] + H2O [cytosol] + Sn-Glycero-3-phosphoethanolamine [periplasm] → ADP [cytosol] + Sn-Glycero-3-phosphoethanolamine [cytosol] + H+ [cytosol] + Phosphate [cytosol]

19. Na+/glutamate symport (periplasm)
   L-Glutamate [periplasm] + Sodium [periplasm] → L-Glutamate [cytosol] + Sodium [cytosol]
   Genes: gltS [WP_011165019_1]

20. Glycerol transport via channel (periplasm)
   Glycerol [cytosol] ⇌ Glycerol [periplasm]
   Genes: none (spontaneous)

21. Glutathione export via ABC system (cytoplasm to periplasm)
   ATP [cytosol] + Reduced glutathione [cytosol] + H2O [cytosol] → ADP [cytosol] + H+ [cytosol] + Phosphate [cytosol] + Reduced glutathione [periplasm]
   Genes: WP_038451631.1

22. Guanine transport via diffusion (periplasm)
   Guanine [periplasm] ⇌ Guanine [cytosol]

23. H2O transport via diffusion (periplasm)
   H2O [periplasm] ⇌ H2O [cytosol]
   Genes: none (spontaneous)

24. Hexanoate transport via proton symport, reversible (periplasm)
   H+ [periplasm] + Hexanoate (n-C6:0) [periplasm] ⇌ H+ [cytosol] + Hexanoate (n-C6:0) [cytosol]
   Genes: BD_RS01130 [WP_011162845_1]

25. L-homoserineserine efflux via proton symport
   L-Homoserine [cytosol] + H+ [periplasm] → H+ [cytosol] + L-Homoserine [periplasm]
   Genes: WP_011163018.1

26. L-isoleucine reversible transport via proton symport (periplasm)
   H+ [periplasm] + L-Isoleucine [periplasm] ⇌ H+ [cytosol] + L-Isoleucine [cytosol]

27. KDO(2)-lipid IV A transport via ABC system (periplasm)
   ATP [cytosol] + H2O [cytosol] + KDO(2)-lipid IV(A) [cytosol] → ADP [cytosol] + H+ [cytosol] + Phosphate [cytosol] + KDO(2)-lipid IV(A) [periplasm]
   Genes: BD_RS00740 [WP_011162769_1] or BD_RS06935 [WP_011164011_1]

28. Lipoate transport via proton symport (periplasm)
   H+ [periplasm] + Lipoate [periplasm] → H+ [cytosol] + Lipoate [cytosol]

29. Maltose transport via ABC system (periplasm), EC 3.6.3.19
   ATP [cytosol] + H2O [cytosol] + Maltose [periplasm] → ADP [cytosol] + H+ [cytosol] + Maltose [cytosol] + Phosphate [cytosol]

30. Maltohexaose transport via ABC system (periplasm)
   ATP [cytosol] + H2O [cytosol] + Maltohexaose [periplasm] → ADP [cytosol] + H+ [cytosol] + Maltohexaose [cytosol] + Phosphate [cytosol]

31. Methanesulfonate transport via ABC system (periplasm)
   ATP [cytosol] + H2O [cytosol] + Methanesulfonate [periplasm] → ADP [cytosol] + H+ [cytosol] + Methanesulfonate [cytosol] + Phosphate [cytosol]
   Genes: (BD_RS03930 [WP_011163406_1] and WP_011164472.1 and BD_RS12570 [WP_038450002_1]) or (BD_RS12565 [WP_011165138_1] and BD_RS12575 [WP_011165140_1] and BD_RS12570 [WP_038450002_1])

32. Oxaloacetate transport via proton symport 2 H  periplasm
   2 H+ [periplasm] + Oxaloacetate [periplasm] → 2 H+ [cytosol] + Oxaloacetate [cytosol]
   Genes: WP_011163018.1

33. Oxalate:Formate antiporter (periplasm)
   Formate [cytosol] + Oxalate [periplasm] ⇌ Oxalate [cytosol] + Formate [periplasm]

34. Phosphatidate transport via ABC system (n-C12:0, periplasm)
   ATP [cytosol] + H2O [cytosol] + 1,2-didodecanoyl-sn-glycerol 3-phosphate [cytosol] → ADP [cytosol] + H+ [cytosol] + Phosphate [cytosol] + 1,2-didodecanoyl-sn-glycerol 3-phosphate [periplasm]
   Genes: BD_RS00740 [WP_011162769_1] or BD_RS06935 [WP_011164011_1]

35. Phosphatidate transport via ABC system (n-C14:0, periplasm)
   ATP [cytosol] + H2O [cytosol] + 1,2-ditetradecanoyl-sn-glycerol 3-phosphate [cytosol] → ADP [cytosol] + H+ [cytosol] + Phosphate [cytosol] + 1,2-ditetradecanoyl-sn-glycerol 3-phosphate [periplasm]
   Genes: BD_RS00740 [WP_011162769_1] or BD_RS06935 [WP_011164011_1]

36. Phosphatidate transport via ABC system (n-C14:1, periplasm)
   ATP [cytosol] + H2O [cytosol] + 1,2-ditetradec-7-enoyl-sn-glycerol 3-phosphate [cytosol] → ADP [cytosol] + H+ [cytosol] + Phosphate [cytosol] + 1,2-ditetradec-7-enoyl-sn-glycerol 3-phosphate [periplasm]
   Genes: BD_RS00740 [WP_011162769_1] or BD_RS06935 [WP_011164011_1]

37. Phosphatidate transport via ABC system (n-C16:0, periplasm)
   ATP [cytosol] + H2O [cytosol] + 1,2-dihexadecanoyl-sn-glycerol 3-phosphate [cytosol] → ADP [cytosol] + H+ [cytosol] + Phosphate [cytosol] + 1,2-dihexadecanoyl-sn-glycerol 3-phosphate [periplasm]
   Genes: BD_RS00740 [WP_011162769_1] or BD_RS06935 [WP_011164011_1]

38. Phosphatidate transport via ABC system (n-C16:1, periplasm)
   ATP [cytosol] + H2O [cytosol] + 1,2-dihexadec-9-enoyl-sn-glycerol 3-phosphate [cytosol] → ADP [cytosol] + H+ [cytosol] + Phosphate [cytosol] + 1,2-dihexadec-9-enoyl-sn-glycerol 3-phosphate [periplasm]
   Genes: BD_RS00740 [WP_011162769_1] or BD_RS06935 [WP_011164011_1]

39. Phosphatidate transport via ABC system (n-C18:0, periplasm)
   ATP [cytosol] + H2O [cytosol] + 1,2-dioctadecanoyl-sn-glycerol 3-phosphate [cytosol] → ADP [cytosol] + H+ [cytosol] + Phosphate [cytosol] + 1,2-dioctadecanoyl-sn-glycerol 3-phosphate [periplasm]
   Genes: BD_RS00740 [WP_011162769_1] or BD_RS06935 [WP_011164011_1]

40. Phosphatidate transport via ABC system (n-C18:1, periplasm)
   ATP [cytosol] + H2O [cytosol] + 1,2-dioctadec-11-enoyl-sn-glycerol 3-phosphate [cytosol] → ADP [cytosol] + H+ [cytosol] + Phosphate [cytosol] + 1,2-dioctadec-11-enoyl-sn-glycerol 3-phosphate [periplasm]
   Genes: BD_RS00740 [WP_011162769_1] or BD_RS06935 [WP_011164011_1]

41. Phosphatidylethanolamine transport via ABC system (n-C12:0, periplasm)
   ATP [cytosol] + H2O [cytosol] + Phosphatidylethanolamine (didodecanoyl, n-C12:0) [cytosol] → ADP [cytosol] + H+ [cytosol] + Phosphate [cytosol] + Phosphatidylethanolamine (didodecanoyl, n-C12:0) [periplasm]
   Genes: BD_RS00740 [WP_011162769_1] or BD_RS06935 [WP_011164011_1] or BD_RS11605 [WP_011164943_1]

42. Phosphatidylethanolamine transport via ABC system (n-C14:0, periplasm)
   ATP [cytosol] + H2O [cytosol] + Phosphatidylethanolamine (ditetradecanoyl, n-C14:0) [cytosol] → ADP [cytosol] + H+ [cytosol] + Phosphate [cytosol] + Phosphatidylethanolamine (ditetradecanoyl, n-C14:0) [periplasm]
   Genes: BD_RS00740 [WP_011162769_1] or BD_RS06935 [WP_011164011_1]

43. Phosphatidylethanolamine transport via ABC system (n-C14:1, periplasm)
   ATP [cytosol] + H2O [cytosol] + Phosphatidylethanolamine (ditetradec-7-enoyl, n-C14:1) [cytosol] → ADP [cytosol] + H+ [cytosol] + Phosphate [cytosol] + Phosphatidylethanolamine (ditetradec-7-enoyl, n-C14:1) [periplasm]
   Genes: BD_RS00740 [WP_011162769_1] or BD_RS06935 [WP_011164011_1]

44. Phosphatidylethanolamine transport via ABC system (n-C16:0, periplasm)
   ATP [cytosol] + H2O [cytosol] + Phosphatidylethanolamine (dihexadecanoyl, n-C16:0) [cytosol] → ADP [cytosol] + H+ [cytosol] + Phosphate [cytosol] + Phosphatidylethanolamine (dihexadecanoyl, n-C16:0) [periplasm]
   Genes: BD_RS00740 [WP_011162769_1] or BD_RS06935 [WP_011164011_1] or BD_RS11605 [WP_011164943_1]

45. Phosphatidylethanolamine transport via ABC system (n-C16:1, periplasm)
   ATP [cytosol] + H2O [cytosol] + Phosphatidylethanolamine (dihexadec-9enoyl, n-C16:1) [cytosol] → ADP [cytosol] + H+ [cytosol] + Phosphate [cytosol] + Phosphatidylethanolamine (dihexadec-9enoyl, n-C16:1) [periplasm]
   Genes: BD_RS00740 [WP_011162769_1] or BD_RS06935 [WP_011164011_1] or BD_RS11605 [WP_011164943_1]

46. Phosphatidylethanolamine transport via ABC system (n-C18:0, periplasm)
   ATP [cytosol] + H2O [cytosol] + Phosphatidylethanolamine (dioctadecanoyl, n-C18:0) [cytosol] → ADP [cytosol] + H+ [cytosol] + Phosphate [cytosol] + Phosphatidylethanolamine (dioctadecanoyl, n-C18:0) [periplasm]
   Genes: BD_RS00740 [WP_011162769_1] or BD_RS06935 [WP_011164011_1] or BD_RS11605 [WP_011164943_1]

47. Phosphatidylethanolamine transport via ABC system (n-C18:1, periplasm)
   ATP [cytosol] + H2O [cytosol] + Phosphatidylethanolamine (dioctadec-11-enoyl, n-C18:1) [cytosol] → ADP [cytosol] + H+ [cytosol] + Phosphate [cytosol] + Phosphatidylethanolamine (dioctadec-11-enoyl, n-C18:1) [periplasm]
   Genes: BD_RS00740 [WP_011162769_1] or BD_RS06935 [WP_011164011_1] or BD_RS11605 [WP_011164943_1]

48. Phosphatidylglycerol transport via ABC system (n-C12:0, periplasm)
   ATP [cytosol] + H2O [cytosol] + Phosphatidylglycerol (didodecanoyl, n-C12:0) [cytosol] → ADP [cytosol] + H+ [cytosol] + Phosphate [cytosol] + Phosphatidylglycerol (didodecanoyl, n-C12:0) [periplasm]
   Genes: BD_RS00740 [WP_011162769_1] or BD_RS06935 [WP_011164011_1]

49. Phosphatidylglycerol transport via ABC system (n-C14:0, periplasm)
   ATP [cytosol] + H2O [cytosol] + Phosphatidylglycerol (ditetradecanoyl, n-C14:0) [cytosol] → ADP [cytosol] + H+ [cytosol] + Phosphate [cytosol] + Phosphatidylglycerol (ditetradecanoyl, n-C14:0) [periplasm]
   Genes: BD_RS00740 [WP_011162769_1] or BD_RS06935 [WP_011164011_1]

50. Phosphatidylglycerol transport via ABC system (n-C14:1, periplasm)
   ATP [cytosol] + H2O [cytosol] + Phosphatidylglycerol (ditetradec-7-enoyl, n-C14:1) [cytosol] → ADP [cytosol] + H+ [cytosol] + Phosphate [cytosol] + Phosphatidylglycerol (ditetradec-7-enoyl, n-C14:1) [periplasm]
   Genes: BD_RS00740 [WP_011162769_1] or BD_RS06935 [WP_011164011_1]

51. Phosphatidylglycerol transport via ABC system (n-C16:0, periplasm)
   ATP [cytosol] + H2O [cytosol] + Phosphatidylglycerol (dihexadecanoyl, n-C16:0) [cytosol] → ADP [cytosol] + H+ [cytosol] + Phosphate [cytosol] + Phosphatidylglycerol (dihexadecanoyl, n-C16:0) [periplasm]
   Genes: BD_RS00740 [WP_011162769_1] or BD_RS06935 [WP_011164011_1]

52. Phosphatidylglycerol transport via ABC system (n-C16:1, periplasm)
   ATP [cytosol] + H2O [cytosol] + Phosphatidylglycerol (dihexadec-9-enoyl, n-C16:1) [cytosol] → ADP [cytosol] + H+ [cytosol] + Phosphate [cytosol] + Phosphatidylglycerol (dihexadec-9-enoyl, n-C16:1) [periplasm]
   Genes: BD_RS00740 [WP_011162769_1] or BD_RS06935 [WP_011164011_1]

53. Phosphatidylglycerol transport via ABC system (n-C18:0, periplasm)
   ATP [cytosol] + H2O [cytosol] + Phosphatidylglycerol (dioctadecanoyl, n-C18:0) [cytosol] → ADP [cytosol] + H+ [cytosol] + Phosphate [cytosol] + Phosphatidylglycerol (dioctadecanoyl, n-C18:0) [periplasm]
   Genes: BD_RS00740 [WP_011162769_1] or BD_RS06935 [WP_011164011_1]

54. Phosphatidylglycerol transport via ABC system (n-C18:1, periplasm)
   ATP [cytosol] + H2O [cytosol] + Phosphatidylglycerol (dioctadec-11-enoyl, n-C18:1) [cytosol] → ADP [cytosol] + H+ [cytosol] + Phosphate [cytosol] + Phosphatidylglycerol (dioctadec-11-enoyl, n-C18:1) [periplasm]
   Genes: BD_RS00740 [WP_011162769_1] or BD_RS06935 [WP_011164011_1]

55. Phosphatidylglycerophosphate transport via ABC system (n-C12:0, periplasm)
   ATP [cytosol] + H2O [cytosol] + Phosphatidylglycerophosphate (didodecanoyl, n-C12:0) [cytosol] → ADP [cytosol] + H+ [cytosol] + Phosphate [cytosol] + Phosphatidylglycerophosphate (didodecanoyl, n-C12:0) [periplasm]
   Genes: BD_RS00740 [WP_011162769_1] or BD_RS06935 [WP_011164011_1] or BD_RS11605 [WP_011164943_1]

56. Phosphatidylglycerophosphate transport via ABC system (n-C14:0, periplasm)
   ATP [cytosol] + H2O [cytosol] + Phosphatidylglycerophosphate (ditetradecanoyl, n-C14:0) [cytosol] → ADP [cytosol] + H+ [cytosol] + Phosphate [cytosol] + Phosphatidylglycerophosphate (ditetradecanoyl, n-C14:0) [periplasm]
   Genes: BD_RS00740 [WP_011162769_1] or BD_RS06935 [WP_011164011_1]

57. Phosphatidylglycerophosphate transport via ABC system (n-C14:1, periplasm)
   ATP [cytosol] + H2O [cytosol] + Phosphatidylglycerophosphate (ditetradec-7-enoyl, n-C14:1) [cytosol] → ADP [cytosol] + H+ [cytosol] + Phosphate [cytosol] + Phosphatidylglycerophosphate (ditetradec-7-enoyl, n-C14:1) [periplasm]
   Genes: BD_RS00740 [WP_011162769_1] or BD_RS06935 [WP_011164011_1]

58. Phosphatidylglycerophosphate transport via ABC system (n-C16:0, periplasm)
   ATP [cytosol] + H2O [cytosol] + Phosphatidylglycerophosphate (dihexadecanoyl, n-C16:0) [cytosol] → ADP [cytosol] + H+ [cytosol] + Phosphate [cytosol] + Phosphatidylglycerophosphate (dihexadecanoyl, n-C16:0) [periplasm]
   Genes: BD_RS00740 [WP_011162769_1] or BD_RS06935 [WP_011164011_1] or BD_RS11605 [WP_011164943_1]

59. Phosphatidylglycerophosphate transport via ABC system (n-C16:1, periplasm)
   ATP [cytosol] + H2O [cytosol] + Phosphatidylglycerophosphate (dihexadec-9-enoyl, n-C16:1) [cytosol] → ADP [cytosol] + H+ [cytosol] + Phosphate [cytosol] + Phosphatidylglycerophosphate (dihexadec-9-enoyl, n-C16:1) [periplasm]
   Genes: BD_RS00740 [WP_011162769_1] or BD_RS06935 [WP_011164011_1] or BD_RS11605 [WP_011164943_1]

60. Phosphatidylglycerophosphate transport via ABC system (n-C18:0, periplasm)
   ATP [cytosol] + H2O [cytosol] + Phosphatidylglycerophosphate (dioctadecanoyl, n-C18:0) [cytosol] → ADP [cytosol] + H+ [cytosol] + Phosphate [cytosol] + Phosphatidylglycerophosphate (dioctadecanoyl, n-C18:0) [periplasm]
   Genes: BD_RS00740 [WP_011162769_1] or BD_RS06935 [WP_011164011_1] or BD_RS11605 [WP_011164943_1]

61. Phosphatidylglycerophosphate transport via ABC system (n-C18:1, periplasm)
   ATP [cytosol] + H2O [cytosol] + Phosphatidylglycerophosphate (dioctadec-11-enoyl, n-C18:1) [cytosol] → ADP [cytosol] + H+ [cytosol] + Phosphate [cytosol] + Phosphatidylglycerophosphate (dioctadec-11-enoyl, n-C18:1) [periplasm]
   Genes: BD_RS00740 [WP_011162769_1] or BD_RS06935 [WP_011164011_1] or BD_RS11605 [WP_011164943_1]

62. Phosphate transport in via three Na+ symporter (periplasm)
   3 Sodium [periplasm] + Phosphate [periplasm] → 3 Sodium [cytosol] + Phosphate [cytosol]
   Genes: BD_RS10145 [WP_011164654_1]

63. Inorganic diphosphatase (one proton translocation) (periplasm), EC 3.6.1.1
   H2O [cytosol] + Diphosphate [cytosol] → 2 Phosphate [cytosol] + H+ [periplasm]
   Genes: BD_RS07815 [WP_011164186_1]

64. Na+/Propionate symporter (periplasm)
   Sodium [periplasm] + Propionate (n-C3:0) [periplasm] → Sodium [cytosol] + Propionate (n-C3:0) [cytosol]

65. L-Prolinylglycine (Pro-Gly) transport via ABC system (periplasm)
   ATP [cytosol] + H2O [cytosol] + L-Prolinylglycine [periplasm] → ADP [cytosol] + H+ [cytosol] + Phosphate [cytosol] + L-Prolinylglycine [cytosol]

66. L-proline reversible transport via proton symport (periplasm)
   H+ [periplasm] + L-Proline [periplasm] ⇌ H+ [cytosol] + L-Proline [cytosol]
   Genes: BD_RS10720 [WP_011164765_1]

67. Putrescine transport via ABC system (periplasm), EC 3.6.3.31
   ATP [cytosol] + H2O [cytosol] + Putrescine [periplasm] → ADP [cytosol] + H+ [cytosol] + Phosphate [cytosol] + Putrescine [cytosol]
   Genes: WP_011163164.1 or (BD_RS06445 [WP_011163910_1] and BD_RS06450 [WP_011163911_1] and WP_038448764.1 and WP_080558987.1)

68. D-ribose transport via ABC system (periplasm), EC 3.6.3.17
   ATP [cytosol] + H2O [cytosol] + D-Ribose [periplasm] → ADP [cytosol] + H+ [cytosol] + Phosphate [cytosol] + D-Ribose [cytosol]
   Genes: WP_041583437.1

69. Shikimate transport in via proton symport (periplasm)
   H+ [periplasm] + Shikimate [periplasm] → H+ [cytosol] + Shikimate [cytosol]
   Genes: BD_RS10720 [WP_011164765_1]

70. D Tartrate facilitated transport periplasm
   D-tartrate [periplasm] ⇌ D-tartrate [cytosol]

71. Taurine transport via ABC system (periplasm), EC 3.6.3.36
   ATP [cytosol] + H2O [cytosol] + Taurine [periplasm] → ADP [cytosol] + H+ [cytosol] + Phosphate [cytosol] + Taurine [cytosol]
   Genes: (BD_RS03930 [WP_011163406_1] and WP_011164472.1 and BD_RS12570 [WP_038450002_1]) or (BD_RS12565 [WP_011165138_1] and BD_RS12575 [WP_011165140_1] and BD_RS12570 [WP_038450002_1])

72. L-arabinose transport via proton symport (periplasm)
   L-Arabinose [periplasm] + H+ [periplasm] ⇌ L-Arabinose [cytosol] + H+ [cytosol]

73. L-arabinose transport via proton antiport (periplasm)
   L-Arabinose [cytosol] + H+ [periplasm] → H+ [cytosol] + L-Arabinose [periplasm]
   Genes: BD_RS06195 [WP_011163858_1]

74. D-carnitine outward transport (H+ antiport)
   D-Carnitine [periplasm] + H+ [periplasm] ⇌ D-Carnitine [cytosol] + H+ [cytosol]
   Genes: BD_RS10720 [WP_011164765_1]

75. L-carnitine/D-carnitine antiporter (periplasm)
   D-Carnitine [cytosol] + L-Carnitine [periplasm] → L-Carnitine [cytosol] + D-Carnitine [periplasm]

76. D-arabinose transport via proton symport (periplasm)
   H+ [periplasm] + D Arabinose [periplasm] → H+ [cytosol] + D Arabinose [cytosol]

77. D-arabinose transport via proton antiport (periplasm)
   H+ [periplasm] + D Arabinose [cytosol] → H+ [cytosol] + D Arabinose [periplasm]
   Genes: BD_RS06195 [WP_011163858_1]

78. Lactose transport via proton aniport (periplasm)
   Lactose [cytosol] + H+ [periplasm] → H+ [cytosol] + Lactose [periplasm]
   Genes: BD_RS06195 [WP_011163858_1]

79. Lactose transport via proton symport (periplasm)
   H+ [periplasm] + Lactose [periplasm] ⇌ H+ [cytosol] + Lactose [cytosol]

80. Melibiose transport in via symport (periplasm)
   H+ [periplasm] + Melibiose [periplasm] → H+ [cytosol] + Melibiose [cytosol]

81. Melibiose transport in via antiport (periplasm)
   Melibiose [cytosol] + H+ [periplasm] → H+ [cytosol] + Melibiose [periplasm]
   Genes: BD_RS06195 [WP_011163858_1]

82. Spermidine transport via ABC system (periplasm), EC 3.6.3.31
   ATP [cytosol] + H2O [cytosol] + Spermidine [periplasm] → ADP [cytosol] + H+ [cytosol] + Phosphate [cytosol] + Spermidine [cytosol]
   Genes: BD_RS06445 [WP_011163910_1] and BD_RS06450 [WP_011163911_1] and WP_038448764.1 and WP_080558987.1

83. Spermidine transport out via proton antiport (periplasm)
   Spermidine [cytosol] + H+ [periplasm] → H+ [cytosol] + Spermidine [periplasm]
   Genes: BD_RS08005 [WP_011164221_1]

84. L-threonine efflux transport via proton antiport (periplasm)
   L-Threonine [cytosol] + H+ [periplasm] → H+ [cytosol] + L-Threonine [periplasm]
   Genes: WP_011163018.1

85. L-threonine reversible transport via proton symport (periplasm)
   H+ [periplasm] + L-Threonine [periplasm] ⇌ H+ [cytosol] + L-Threonine [cytosol]

Genes: BD_RS01130, BD_RS10720, BD_RS06195, WP_011165616.1, BD_RS14435, ychF, gltS, WP_038451631.1, WP_011163018.1, BD_RS00740, BD_RS06935, BD_RS03930, WP_011164472.1, BD_RS12570, BD_RS12565, BD_RS12575, BD_RS11605, BD_RS10145, BD_RS07815, WP_011163164.1, BD_RS06445, BD_RS06450, WP_038448764.1, WP_080558987.1, WP_041583437.1, BD_RS08005